Pseudomonas_aeruginosa_RSW1_SEED_model (liaochen1988/Source_code_for_Pseudomonas_Metabolomics_Paper): Drug metabolism - cytochrome P450
Organism: Pseudomonas aeruginosa
3 reactions and 6 genes.
The model file names no subsystems; reactions are grouped by the subsystem or pathway that their identifiers have in BiGG, VMH, KEGG or MetaCyc, so a group may be only a fragment of its pathway.

reaction | equation | compartment | EC | gene rule | PMID
rxn11838_c0: 4-hydroxy-5-phenyltetrahydro-1,3-oxazin-2-one:NAD+ oxidoreductase | NAD + 4-Hydroxy-5-phenyltetrahydro-1,3-oxazin-2-one ⇌ NADH + H+ + 5-Phenyl-1,3-oxazinane-2,4-dione | cytosol_0 | 1.1.1.1 | fig|287.6644.peg.3279 or fig|287.6644.peg.4609 or fig|287.6644.peg.3629 or fig|287.6644.peg.6188 or fig|287.6644.peg.6468 or fig|287.6644.peg.3492 | -
rxn11809_c0: alcophosphamide:NAD+ oxidoreductase | NADH + H+ + Aldophosphamide ⇌ NAD + Alcophosphamide | cytosol_0 | 1.1.1.1 | fig|287.6644.peg.3492 or fig|287.6644.peg.6468 or fig|287.6644.peg.4609 or fig|287.6644.peg.6188 or fig|287.6644.peg.3629 or fig|287.6644.peg.3279 | -
rxn11834_c0: 2-phenyl-1,3-propanediol monocarbamate:NAD+ oxidoreductase | NAD + 2-Phenyl-1,3-propanediol monocarbamate ⇌ NADH + H+ + 3-Carbamoyl-2-phenylpropionaldehyde | cytosol_0 | 1.1.1.1 | fig|287.6644.peg.3279 or fig|287.6644.peg.3629 or fig|287.6644.peg.6188 or fig|287.6644.peg.4609 or fig|287.6644.peg.6468 or fig|287.6644.peg.3492 | -

Genes: fig|287.6644.peg.3279, fig|287.6644.peg.4609, fig|287.6644.peg.3629, fig|287.6644.peg.6188, fig|287.6644.peg.6468, fig|287.6644.peg.3492